AGORA 1.03 Escherichia sp. 4_1_40B: Bile acid metabolism
Organism: Escherichia sp. 4_1_40B
3 reactions and 1 gene.

1. 7-alpha-hydroxysteroid dehydrogenase
   Cholate + Nicotinamide adenine dinucleotide <-> 3alpha,12alpha-Dihydroxy-7-oxo-5beta-cholanate + proton + Nicotinamide adenine dinucleotide - reduced  (cytosol)
   Genes: 457401.3.peg.443

2. 7-alpha hydroxysteroid dehydrogenase, NAD+ dependent, cholate specific
   Cholate [extracellular space] + Nicotinamide adenine dinucleotide [cytosol] <-> 3alpha,12alpha-Dihydroxy-7-oxo-5beta-cholanate [extracellular space] + proton [cytosol] + Nicotinamide adenine dinucleotide - reduced [cytosol]
   Genes: 457401.3.peg.443

3. 7-alpha hydroxysteroid dehydrogenase, NAD+ dependent, chenodeoxycholate specific
   chenodeoxycholate [extracellular space] + Nicotinamide adenine dinucleotide [cytosol] <-> 7-Dehydrochenodeoxycholate [extracellular space] + proton [cytosol] + Nicotinamide adenine dinucleotide - reduced [cytosol]
   Genes: 457401.3.peg.443